One subsystem of AGORA2 Escherichia coli KTE3, a genome-scale metabolic model of Escherichia coli KTE3, version 2.01: 13 reactions and 8 genes.

1. N-Acetyl-D-galactosaminyl-(N-acetylneuraminyl)-D-galactosyl-D-glucosylceramide Hydrolase
   N-Acetyl-D-galactosaminyl-1,4-beta-N-acetylneuraminyl-2,3-alpha-D- galactosyl-1,4-beta-D-glucosylceramide + H2O <-> N-acetylneuraminate + GA2  (cytosol)
   Genes: WP_000871492.1

2. (N-Acetylneuraminyl)-D-galactosyl-D-glucosylceramide hydrolase
   beta-D-Galactosyl-1,4-beta-D-glucosylceramide + N-acetylneuraminate <-> alpha-N-acetylneuraminosyl-(2->3)-beta-D-galactosyl-(1->4)-beta-D-glucosylceramide(1-) + H2O  (cytosol)
   Genes: WP_000871492.1

3. beta-D-Galactosyl-1,4-beta-D-glucosylceramide galactohydrolase
   beta-D-Galactosyl-1,4-beta-D-glucosylceramide + H2O <-> D-Galactose + D-glucosyl-N-acylsphingosine  (cytosol)
   Genes: WAU_RS18920 or WP_000177872.1

4. beta-D-Galactosyl-1,4-beta-D-glucosylceramide galactohydrolase
   beta-D-Galactosyl-1,4-beta-D-glucosylceramide + H2O <-> beta D-Galactose + D-glucosyl-N-acylsphingosine  (cytosol)
   Genes: WP_000177872.1 or WAU_RS18920

5. Phosphatidate Phosphatase, EC 3.1.3.4
   ceramide 1-phosphate(2-) + H2O -> N-acylsphingosine + phosphate  (cytosol)
   Genes: WP_001513821.1

6. Sphingomyelin Synthase (Homo Sapiens)
   N-acylsphingosine + Phosphatidylcholine -> diglyceride + sphingomyelin betaine  (cytosol)
   Genes: WP_000461633.1

7. Sphingomyelin Phosphodiesterase, EC 3.1.4.12
   H2O + sphingomyelin betaine -> choline phosphate(1-) + N-acylsphingosine + H+  (cytosol)
   Genes: WAU_RS21895

8. S-Adenosyl-L-Methionine:Phosphodimethylethanolamine N-Methyltransferase, EC 2.1.1.103
   Phosphodimethylethanolamine + S-Adenosyl-L-methionine <-> S-Adenosyl-L-homocysteine + choline phosphate(1-)  (cytosol)
   Genes: WP_000139093.1

9. S-Adenosyl-L-Methionine:Methylethanolamine Phosphate N-Methyltransferase, EC 2.1.1.103
   N-methylethanolaminium phosphate(1-) + S-Adenosyl-L-methionine <-> Phosphodimethylethanolamine + S-Adenosyl-L-homocysteine + 2 H+  (cytosol)
   Genes: WP_000139093.1

10. Phosphatidate Phosphatase, EC 3.1.3.4
   H2O + sphingosine 1-phosphate(1-) -> phosphate + sphingosine(1+)  (cytosol)
   Genes: WP_001513821.1

11. Sialidase, Cytosol (Neu2)
   N-acetylneuraminosyl-D-galactosyl-N-acetyl-D-galactosaminyl-(N-acetylneuraminosyl)-D-galactosyl-D-glucosylceramide dianion + H2O -> N-acetylneuraminate + ganglioside GM1  (cytosol)
   Genes: WP_000871492.1

12. Serine C-Palmitoyltransferase, EC 2.3.1.50
   H+ + Palmitoyl-CoA (n-C16:0CoA) + L-serine -> (2S)-1-hydroxy-3-oxooctadecan-2-aminium + CO2 + CoA  (cytosol)
   Genes: WP_000184865.1

13. 3-Sn-Phosphatidate Phosphohydrolase Sphingolipid Metabolism, EC 3.1.3.4
   H2O + (2S,3R)-2-azaniumyl-3-hydroxyoctadecyl phosphate -> phosphate + sphinganine(1+)  (cytosol)
   Genes: WP_001513821.1

Genes: WP_000871492.1, WAU_RS18920, WP_000177872.1, WP_001513821.1, WAU_RS21895, WP_000184865.1, WP_000461633.1, WP_000139093.1

Subsystem: Sphingolipid metabolism